One subsystem of 163665.0 (lanl/friendlyNets), a genome-scale metabolic model of Dysgonomonas mossii: 10 reactions and 8 genes.
The model file names no subsystems; reactions are grouped by the subsystem or pathway that their identifiers have in BiGG, VMH, KEGG or MetaCyc, so a group may be only a fragment of its pathway.

reaction | equation | compartment | EC | gene rule | PMID
pyridoxine 5'-phosphate synthase | 1-deoxy-D-xylulose5-phosphate + 3-Amino-2-oxopropyl phosphate → Phosphate + Pyridoxine phosphate + 2 H2O + H+ | cytosol | 2.6.99.2 | MBN9302010.1 | -
Pyridoxine 5-phosphate:oxygen oxidoreductase (deaminating) | O2 + Pyridoxine phosphate → Pyridoxal phosphate + H2O2 | cytosol | 1.4.3.5 | MBN9301402.1 or MBN9301859.1 | -
NAD-dependent threonine 4-phosphate dehydrogenase | 4-(Phosphonooxy)-threonine + NAD ⇌ 2-Amino-3-oxo-4-phosphonooxybutyrate + NADH + H+ | cytosol | 1.1.1.262 | MBN9302943.1 | -
4-phospho-D-erythronate:NAD+ 2-oxidoreductase | 4-Phosphoerythronate + NAD ⇌ 2-Oxo-3-hydroxy-4-phosphobutanoate + NADH + H+ | cytosol | 1.1.1.290 | MBN9300436.1 | -
O-Phospho-4-hydroxy-L-threonine:2-oxoglutarate aminotransferase | 2-Oxoglutarate + 4-(Phosphonooxy)-threonine ⇌ L-Glutamate + 2-Oxo-3-hydroxy-4-phosphobutanoate | cytosol | 2.6.1.52 | MBN9302148.1 | -
ATP:pyridoxal 5'-phosphotransferase | Pyridoxal + ATP → ADP + Pyridoxal phosphate + H+ | cytosol | 2.7.1.35 | MBN9303486.1 | -
O-Phospho-4-hydroxy-L-threonine phospho-lyase (adding water) | H2O + 4-(Phosphonooxy)-threonine → 4-Hydroxy-L-threonine + Phosphate | cytosol | 4.2.3.1 | MBN9301558.1 | -
ATP:pyridoxine 5'-phosphotransferase | Pyridoxol + ATP → ADP + H+ + Pyridoxine phosphate | cytosol | 2.7.1.-, 2.7.1.35 | MBN9303486.1 | -
ATP:pyridoxal 5'-phosphotransferase | PM + ATP → ADP + H+ + Pyridoxamine phosphate | cytosol | 2.7.1.35 | MBN9303486.1 | -
Pyridoxamine-5'-phosphate:oxygen oxidoreductase (deaminating) | Pyridoxamine phosphate + H2O + O2 → Pyridoxal phosphate + NH3 + H2O2 | cytosol | 1.4.3.5 | MBN9301402.1 or MBN9301859.1 | -

Genes: MBN9302010.1, MBN9301402.1, MBN9301859.1, MBN9302943.1, MBN9300436.1, MBN9303486.1, MBN9301558.1, MBN9302148.1

Subsystem: Vitamin B6 metabolism